EMBL GEMs Megamonas funiformis YIT 11815: Central Metabolism
Organism: Megamonas funiformis YIT 11815
4 reactions and 9 genes.
The model file names no subsystems; reactions are grouped by the subsystem or pathway that their identifiers have in BiGG, VMH, KEGG or MetaCyc, so a group may be only a fragment of its pathway.

- H+ + NADPH + Succinic semialdehyde ⇌ Gamma-hydroxybutyrate + NADP+ in the cytosol. Gamma-hydroxybutyrate dehydrogenase (NADPH) (EC 1.1.1.-, 1.1.1.), encoded by WP_008539483.1.
- Butanoyl-CoA ⇌ Isobutyryl-CoA in the cytosol. Isobutyryl-CoA mutase (EC 5.4.99.13), encoded by WP_008539952.1 and WP_008539953.1.
- Myo-Inositol + NAD+ → H+ + NADH + 2-Inosose in the cytosol. Inositol 2-dehydrogenase (EC 1.1.1.18), encoded by WP_008538067.1 or WP_008539174.1.
- 2-Oxoglutarate + CoA + Ferredoxin (oxidized form 4:2) → CO2 + H+ + Succinyl-CoA + Ferredoxin (reduced form 4:2) in the cytosol. 2-ketoglutarate ferredoxin oxidoreductase, encoded by WP_008539285.1 and WP_008539286.1 and WP_008539287.1 and WP_008539288.1.